One subsystem of Lactobacillus aviarius strain UMNLAv11 (Tjmoutinho/Lactobacillus), a genome-scale metabolic model of Ligilactobacillus aviarius: 9 reactions and 10 genes.
The model file names no subsystems; reactions are grouped by the subsystem or pathway that their identifiers have in BiGG, VMH, KEGG or MetaCyc, so a group may be only a fragment of its pathway.

1. ATP:D-ribose 5-phosphotransferase, EC 2.7.1.15
   ATP + D-Ribose ⇌ ADP + H+ + ribose-5-phosphate  (cytosol)
   Genes: 1606__SBML_DOT;SBML_DOT__peg_._1273 or 1606__SBML_DOT;SBML_DOT__peg_._349

2. ATP:D-ribose-5-phosphate diphosphotransferase, EC 2.7.6.1
   ATP + ribose-5-phosphate ⇌ AMP + H+ + PRPP  (cytosol)
   Genes: 1606__SBML_DOT;SBML_DOT__peg_._1037 or 1606__SBML_DOT;SBML_DOT__peg_._110

3. D-Ribose 1,5-phosphomutase, EC 5.4.2.2, 5.4.2.7
   Ribose 1-phosphate ⇌ ribose-5-phosphate  (cytosol)
   Genes: 1606__SBML_DOT;SBML_DOT__peg_._571

4. Deoxyribokinase, EC 2.7.1.15
   ADP + H+ + deoxyribose-5-phosphate ⇌ ATP + Thyminose  (cytosol)
   Genes: 1606__SBML_DOT;SBML_DOT__peg_._1273 or 1606__SBML_DOT;SBML_DOT__peg_._349

5. beta-D-Glucose-6-phosphate:NADP+ 1-oxoreductase, EC 1.1.1.49
   NADP + beta-D-Glucose 6-phosphate ⇌ NADPH + H+ + 6-phospho-D-glucono-1-5-lactone  (cytosol)
   Genes: 1606__SBML_DOT;SBML_DOT__peg_._245

6. 6-Phospho-D-glucono-1,5-lactone lactonohydrolase, EC 3.1.1.31
   H2O + 6-phospho-D-glucono-1-5-lactone → H+ + 6-Phospho-D-gluconate  (cytosol)
   Genes: 1606__SBML_DOT;SBML_DOT__peg_._850

7. 6-Phospho-D-gluconate:NADP+ 2-oxidoreductase (decarboxylating), EC 1.1.1.351, 1.1.1.44
   NADP + 6-Phospho-D-gluconate → NADPH + CO2 + D-Ribulose5-phosphate  (cytosol)
   Genes: 1606__SBML_DOT;SBML_DOT__peg_._980

8. D-Ribulose-5-phosphate 3-epimerase, EC 5.1.3.1
   D-Ribulose5-phosphate ⇌ D-Xylulose5-phosphate  (cytosol)
   Genes: 1606__SBML_DOT;SBML_DOT__peg_._1270

9. D-Xylulose 5-phosphate D-glyceraldehyde-3-phosphate-lyase (adding phosphate; acetyl-phosphate-forming), EC 4.1.2.22, 4.1.2.9
   Phosphate + D-Xylulose5-phosphate → H2O + Glyceraldehyde3-phosphate + Acetylphosphate  (cytosol)
   Genes: 1606__SBML_DOT;SBML_DOT__peg_._1269

Genes: 1606__SBML_DOT;SBML_DOT__peg_._1273, 1606__SBML_DOT;SBML_DOT__peg_._349, 1606__SBML_DOT;SBML_DOT__peg_._1270, 1606__SBML_DOT;SBML_DOT__peg_._850, 1606__SBML_DOT;SBML_DOT__peg_._1037, 1606__SBML_DOT;SBML_DOT__peg_._110, 1606__SBML_DOT;SBML_DOT__peg_._980, 1606__SBML_DOT;SBML_DOT__peg_._1269, 1606__SBML_DOT;SBML_DOT__peg_._245, 1606__SBML_DOT;SBML_DOT__peg_._571

Subsystem: Pentose phosphate pathway